Histidine metabolism in Candidatus Kinetoplastibacterium crithidii TCC036E
Subsystem of Path2Models BMID000000142795, a genome-scale metabolic model of Candidatus Kinetoplastibacterium crithidii TCC036E. It holds 9 reactions and 11 genes.
The model assigns no subsystems; reactions are grouped by the KEGG pathway of their KEGG reaction, so a group may be only a fragment of its pathway. Arrows are two-way because the pipeline did not curate directions.

1. 1-(5-phospho-D-ribosyl)-ATP:diphosphate phospho-alpha-D-ribosyl-transferase (MNXR55088_i), EC 2.4.2.17
   ATP + 5-phosphoribosyl diphosphate ⇌ diphosphate(3-) + 1-(5-phospho-D-ribosyl)-ATP  (intracellular)
   Genes: CDEE_0238 or CDEE_0659

2. Phosphoribosyl-ATP pyrophosphohydrolase (MNXR4426_i), EC 3.6.1.31
   H(+) + diphosphate(3-) + 1-(5-phosphoribosyl)-5'-AMP ⇌ 1-(5-phospho-D-ribosyl)-ATP + H2O  (intracellular)
   Genes: CDEE_0228

3. 5-Amino-2-oxopentanoate:2-oxoglutarate aminotransferase (MNXR31722_i), EC 2.6.1.9
   3-(imidazol-4-yl)-2-oxopropyl phosphate(2-) + L-glutamate ⇌ L-histidinol phosphate(1-) + 2-oxoglutarate  (intracellular)
   Genes: CDEE_0235 or CDEE_0714

4. D-erythro-1-(Imidazol-4-yl)glycerol 3-phosphate hydro-lyase (MNXR3090_i), EC 4.2.1.19
   3-(imidazol-4-yl)-2-oxopropyl phosphate(2-) + H2O ⇌ D-erythro-1-(imidazol-4-yl)glycerol 3-phosphate(2-)  (intracellular)
   Genes: CDEE_0234

5. R04558 (MNXR31741_i), EC 2.4.2.-, 4.1.3.-
   H(+) + D-erythro-1-(imidazol-4-yl)glycerol 3-phosphate(2-) + 5-amino-1-(5-phospho-D-ribosyl)imidazole-4-carboxamide(2-) + L-glutamate ⇌ 5-[(5-phospho-1-deoxy-D-ribulos-1-ylimino)methylamino]-1-(5-phospho-D-ribosyl)imidazole-4-carboxamide + L-glutamine zwitterion  (intracellular)
   Genes: CDEE_0230 or CDEE_0233

6. N-(5'-Phospho-D-ribosylformimino)-5-amino-1- (5''-phospho-D-ribosyl)-4-imidazolecarboxamide ketol-isomerase (MNXR4439_i), EC 5.3.1.16
   1-(5-phospho-D-ribosyl)-5-[(5-phospho-D-ribosylamino)methylideneamino]imidazole-4-carboxamide(4-) ⇌ 5-[(5-phospho-1-deoxy-D-ribulos-1-ylimino)methylamino]-1-(5-phospho-D-ribosyl)imidazole-4-carboxamide  (intracellular)
   Genes: CDEE_0231

7. 1-(5-phospho-D-ribosyl)-AMP 1,6-hydrolase (MNXR4424_i), EC 3.5.4.19
   1-(5-phospho-D-ribosyl)-5-[(5-phospho-D-ribosylamino)methylideneamino]imidazole-4-carboxamide(4-) ⇌ 1-(5-phosphoribosyl)-5'-AMP + H2O  (intracellular)
   Genes: CDEE_0229

8. L-histidinal:NAD+ oxidoreductase (MNXR59227_i), EC 1.1.1.23
   H2O + L-histidinal + NAD(+) ⇌ 2 H(+) + NADH(2-) + L-histidine zwitterion  (intracellular)
   Genes: CDEE_0237

9. L-Histidinol:NAD+ oxidoreductase (MNXR58251_i), EC 1.1.1.23
   H(+) + NADH(2-) + L-histidinal ⇌ L-histidinol(1+) + NAD(+)  (intracellular)
   Genes: CDEE_0237